AGORA2 Enterococcus faecalis B4969, a genome-scale metabolic model of Enterococcus faecalis B4969: subsystems with one or two reactions

Benzoate degradation
- 2-Hydroxymuconate <=> 4-Oxalocrotonate in the cytosol. 4-oxalocrotonate tautomerase (EC 5.3.2.6), encoded by SQS_RS19995.
- 2-Carboxy-2,5-dihydro-5-oxofuran-2-acetate + H+ => 5-Oxo-4,5-dihydrofuran-2-acetate + CO2 in the cytosol. 4-carboxymuconolactone decarboxylase (EC 4.1.1.44), encoded by SQS_RS20795.

Vitamin B6 metabolism
- H2O + O-Phospho-4-hydroxy-L-threonine => 4-Hydroxy-L-threonine + phosphate in the cytosol. 4-Hydroxy-L-threonine synthase (EC 4.2.3.1), encoded by SQS_RS18100.
- ATP + Pyridoxal => ADP + H+ + Pyridoxal 5-phosphate in the cytosol. Pyridoxal Kinase (EC 2.7.1.35), no gene assigned.

Aminobenzoate degradation
- 4-nitrophenyl phosphate(2-) + H2O => H+ + phosphate + 4-Hydroxynitrobenzene, p-Nitrophenol in the cytosol. 4-Nitrophenyl phosphate phosphohydrolase (EC 3.1.3.1, 3.1.3.2, 3.1.3.41), encoded by SQS_RS05550.

Ascorbate and aldarate metabolism
- L-ascorbate-6-phosphate + H2O => 3-keto-L-gulonate-6-phosphate + H+ in the cytosol. L-ascorbate 6-phosphate lactonase (EC 3.1.1.-), encoded by SQS_RS12140.

Beta-alanine metabolism
- L-aspartate + H+ => beta-alanine + CO2 in the cytosol. Aspartate 1-Decarboxylase (EC 4.1.1.11, 4.1.1.15), encoded by 1157411.3.1799.peg.

Biotin metabolism
- Holocarboxylase (biotin covalent bound to Lys residue of apoC) + ATP + Bicarbonate => ADP + Carboxybiotin-carboxyl-carrier protein + H+ + phosphate in the cytosol. biotin-carboxyl-carrier-protein:carbon-dioxide ligase (ADP-forming), encoded by SQS_RS20090 and SQS_RS20080 and SQS_RS06790 and unknown gene.

Nucleotide sugar metabolism
- dTTP + D-Glucose 1-phosphate + H+ => dTDP-glucose(2-) + Diphosphate in the cytosol. Glucose-1-Phosphate Thymidylyltransferase (EC 2.7.7.24), encoded by SQS_RS17265.
- dTDP-glucose(2-) => dTDP-4-dehydro-6-deoxy-alpha-D-glucose(2-) + H2O in the cytosol. DTDPglucose 4, 6-Dehydratase (EC 4.2.1.46), encoded by SQS_RS17255 or SQS_RS17170.

Heparan sulfate degradation
- H2O + Lactulose => D-Fructose + D-Galactose in the cytosol. B-galactosidase (Lactulose), encoded by 1157411.3.1793_15.peg or 1157411.3.2514_12.peg or 1157411.3.796_15.peg.

tRNA Charging
- L-Glutamyl-tRNA(Glu) + H+ + NADPH => L-Glutamate 1-semialdehyde + NADP+ + tRNA (Glu) in the cytosol. glutamyl-tRNA reductase (EC 1.2.1.70), no gene assigned.
- ATP + L-glutamate + tRNA (Glu) => AMP + L-Glutamyl-tRNA(Glu) + Diphosphate in the cytosol. Glutamyl-tRNA synthetase (EC 6.1.1.17), encoded by SQS_RS04490.

Tetrahydrobiopterin metabolism
- GTP + H2O => 7,8-dihydroneopterin 3-triphosphate(4-) + Formate + H+ in the cytosol. GTP Cyclohydrolase I (EC 3.5.4.16), encoded by 1157411.3.3141_1.peg.

Miscellaneous
- CO2 + H2O <=> H+ + Bicarbonate in the cytosol. Carboxylic Acid Dissociation (EC 4.2.1.1), no gene assigned.

Selenoamino acid metabolism
- H2O + selenomethionine <=> 2-Oxobutanoate + Methaneselenol + Ammonium in the cytosol. Cystathionine Gamma-Lyase (EC 4.4.1.1), encoded by 1157411.3.280.peg.
- ATP + H2O + Selenide => AMP + phosphate + Selenophosphate in the cytosol. Selenophosphate Synthase (EC 2.7.9.3), encoded by SQS_RS18625.

Biosynthesis of siderophore group nonribosomal peptides
- H2O + Isochorismate => 2,3-Dihydro-2,3-dihydroxybenzoate + Pyruvate in the cytosol. isochorismatase (EC 3.3.2.1), encoded by SQS_RS06115.

Unassigned
- H+ + Oxaloacetate => CO2 + Pyruvate in the cytosol. Oxaloacetate Decarboxylase (EC 1.1.1.38, 1.1.1.40, 4.1.1.-, 4.1.1.3), encoded by SQS_RS04210 or SQS_RS04250 or SQS_RS04245 or SQS_RS04205.
- ATP + D-glycerate => 3-Phospho-D-glycerate + ADP + H+ in the cytosol. ATP:(R)-Glycerate 3-Phosphotransferase Ec:2.7.1.31, encoded by SQS_RS18985.

Oxidative phosphorylation
- H2O + Diphosphate => H+ + 2 phosphate in the cytosol. Inorganic Diphosphatase (EC 3.6.1.1), encoded by SQS_RS14490.

Lipoate metabolism
- ATP + Lipoate <=> lipoyl-AMP(1-) + Diphosphate in the cytosol. RE1944 (EC 2.3.1.65), encoded by SQS_RS19430 or SQS_RS09770.

Lipopolysaccharide biosynthesis
- dTDP-4-dehydro-6-deoxy-L-mannose(2-) + H+ + NADPH <=> dTDP-L-rhamnose + NADP+ in the cytosol. dTDP-4-dehydrorhamnose reductase, reversible (EC 1.1.1.133), encoded by SQS_RS17250.

Others
- H2O + Peptide-L-methionine + Oxidized thioredoxin <=> Peptide-L-methionine (R)-S-oxide + Reduced thioredoxin in the cytosol. Peptide-methionine thioredoxin-disulfide S-oxidoreductase, encoded by SQS_RS06445.

Sulfur metabolism
- H+ + NADPH + Oxidized thioredoxin <=> NADP+ + Reduced thioredoxin in the cytosol. Thioredoxin reductase (EC 1.8.1.9), encoded by SQS_RS20360 or SQS_RS13185.